Inositol phosphate metabolism in an organism or community that the file does not name
Subsystem of iEcun (maureencarey/paradigm), a genome-scale metabolic model of an organism or community that the file does not name. It holds 5 reactions and 9 genes.
The model file names no subsystems; reactions are grouped by the subsystem or pathway that their identifiers have in BiGG, VMH, KEGG or MetaCyc, so a group may be only a fragment of its pathway.

1. 1D-myo-Inositol 3-phosphate phosphohydrolase (MI3PP), EC 3.1.3.25
   H2O + 1D-myo-Inositol 3-phosphate -> Myo-Inositol + Phosphate  (cytoplasm)
   Genes: ECU08_1420

2. Phosphatidylinositol-4,5-bisphosphate 5-phosphatase (PI45P5P_cho), EC 3.1.3.36
   H2O + Phosphatidylinositol 4,5-bisphosphate -> 1-phosphatidyl-1D-myo-inositol 4-phosphate(3-) + Phosphate  (cytoplasm)
   Genes: ECU09_1400 or ECU10_1370

3. Phosphatidylinositol 3-kinase (PIK3_cho), EC 2.7.1.137, 2.7.1.154
   ATP + 1-phosphatidyl-1D-myo-inositol(1-) -> ADP + H+ + 1-phosphatidyl-1D-myo-inositol 3-phosphate(3-)  (cytoplasm)
   Genes: ECU10_0590

4. Phosphatidylinositol 3-phosphate 5-kinase (PI3P5K_cho), EC 2.7.1.150
   ATP + 1-phosphatidyl-1D-myo-inositol 3-phosphate(3-) -> ADP + H+ + 1-phosphatidyl-1D-myo-inositol 3,5-bisphosphate(5-)  (cytoplasm)
   Genes: ECU02_0520 or ECU06_0510 or ECU06_0990 or ECU10_0240

5. Phosphatidylinositol 4,5-bisphosphate 3-kinase (PI45P3K_cho), EC 2.7.1.153
   ATP + Phosphatidylinositol 4,5-bisphosphate -> ADP + H+ + 1-phosphatidyl-1D-myo-inositol 3,4,5-trisphosphate(7-)  (cytoplasm)
   Genes: ECU11_0500

Genes: ECU02_0520, ECU06_0510, ECU06_0990, ECU10_0240, ECU08_1420, ECU09_1400, ECU10_1370, ECU10_0590, ECU11_0500